Glutamate metabolism in Nesterenkonia massiliensis NP1
Subsystem of EMBL GEMs Nesterenkonia massiliensis NP1, a genome-scale metabolic model of Nesterenkonia massiliensis NP1. It holds 5 reactions and 7 genes.
The model file names no subsystems; reactions are grouped by the subsystem or pathway that their identifiers have in BiGG, VMH, KEGG or MetaCyc, so a group may be only a fragment of its pathway.

1. Glutamine synthetase, EC 6.3.1.2
   ATP + L-Glutamate + Ammonium -> ADP + L-Glutamine + H+ + Phosphate  (cytosol)
   Genes: WP_044495544.1

2. Glutaminase, EC 6.3.5.5
   L-Glutamine + H2O -> L-Glutamate + Ammonium  (cytosol)
   Genes: WP_049897727.1 or WP_049897813.1

3. Glutamate dehydrogenase  NAD, EC 1.4.1.4
   L-Glutamate + H2O + NAD+ -> 2-Oxoglutarate + H+ + NADH + Ammonium  (cytosol)
   Genes: WP_044494107.1

4. Glutamate dehydrogenase (NADP), EC 1.4.1.4
   L-Glutamate + H2O + NADP+ <-> 2-Oxoglutarate + H+ + NADPH + Ammonium  (cytosol)
   Genes: WP_044494827.1

5. Glutamate synthase (NADPH), EC 1.4.1.13
   2-Oxoglutarate + L-Glutamine + H+ + NADPH -> 2 L-Glutamate + NADP+  (cytosol)
   Genes: WP_044492930.1 and WP_044492931.1